A KEGG organism pathway
Organism: Culex quinquefasciatus (southern house mosquito) (Eukaryotes > Animals > Insects > Diptera)
Genes are placed on KEGG's reference pathway by orthology. The organism may not use every step.

[Reaction sequence 1]
(1) D-Fructose 6-phosphate => D-Glucosamine 6-phosphate. L-Glutamine + D-Fructose 6-phosphate <=> L-Glutamate + D-Glucosamine 6-phosphate (R00768, EC 2.6.1.16). Catalysed by glutamine---fructose-6-phosphate transaminase (isomerizing): CpipJ_CPIJ006769, CpipJ_CPIJ006770.
(2) D-Glucosamine 6-phosphate => N-Acetyl-D-glucosamine 6-phosphate. Acetyl-CoA + D-Glucosamine 6-phosphate <=> CoA + N-Acetyl-D-glucosamine 6-phosphate (R02058, EC 2.3.1.4). Catalysed by glucosamine-phosphate N-acetyltransferase: CpipJ_CPIJ009417.
(3) N-Acetyl-D-glucosamine 6-phosphate <=> N-Acetyl-alpha-D-glucosamine 1-phosphate (R08193, EC 5.4.2.3). Catalysed by phosphoacetylglucosamine mutase: CpipJ_CPIJ011260, CpipJ_CPIJ013862.
(4) N-Acetyl-alpha-D-glucosamine 1-phosphate => UDP-N-acetyl-alpha-D-glucosamine. UTP + N-Acetyl-alpha-D-glucosamine 1-phosphate <=> Diphosphate + UDP-N-acetyl-alpha-D-glucosamine (R00416, EC 2.7.7.23). Catalysed by UDP-N-acetylglucosamine/UDP-N-acetylgalactosamine diphosphorylase: CpipJ_CPIJ003170, CpipJ_CPIJ003171.

[Reaction sequence 2]
(1) alpha-D-Glucose => alpha-D-Glucose 6-phosphate. ATP + alpha-D-Glucose <=> ADP + alpha-D-Glucose 6-phosphate (R01786, EC 2.7.1.1). Catalysed by hexokinase: CpipJ_CPIJ008049, CpipJ_CPIJ017812.
(2) alpha-D-Glucose 6-phosphate => D-Glucose 1-phosphate. D-Glucose 1-phosphate <=> alpha-D-Glucose 6-phosphate (R00959, EC 5.4.2.2). Catalysed by phosphoglucomutase: CpipJ_CPIJ005681; phosphoglucomutase / phosphopentomutase: CpipJ_CPIJ017045.
(3) D-Glucose 1-phosphate => UDP-glucose. UTP + D-Glucose 1-phosphate <=> Diphosphate + UDP-glucose (R00289, EC 2.7.7.9). Catalysed by UTP--glucose-1-phosphate uridylyltransferase: CpipJ_CPIJ006068.

[Reaction sequence 3]
(1) D-Mannose => D-Mannose 6-phosphate. ATP + D-Mannose <=> ADP + D-Mannose 6-phosphate (R01326, EC 2.7.1.1). Catalysed by hexokinase: CpipJ_CPIJ008049, CpipJ_CPIJ017812.
(2) D-Mannose 6-phosphate <=> D-Mannose 1-phosphate (R01818, EC 5.4.2.8). Catalysed by phosphomannomutase: CpipJ_CPIJ006768.
(3) D-Mannose 1-phosphate => GDP-mannose. GTP + D-Mannose 1-phosphate <=> Diphosphate + GDP-mannose (R00885, EC 2.7.7.13). Catalysed by mannose-1-phosphate guanylyltransferase: CpipJ_CPIJ010667, CpipJ_CPIJ012815.

[Reaction sequence 4]
(1) alpha-D-Galactose => alpha-D-Galactose 1-phosphate. ATP + alpha-D-Galactose <=> ADP + alpha-D-Galactose 1-phosphate (R01092, EC 2.7.1.6). Catalysed by galactokinase: CpipJ_CPIJ015186.
(2) alpha-D-Galactose 1-phosphate => UDP-alpha-D-galactose. UDP-glucose + alpha-D-Galactose 1-phosphate <=> D-Glucose 1-phosphate + UDP-alpha-D-galactose (R00955, EC 2.7.7.12). Catalysed by UDPglucose--hexose-1-phosphate uridylyltransferase: CpipJ_CPIJ003172.

[Reaction sequence 5]
(1) GDP-mannose => GDP-4-dehydro-6-deoxy-D-mannose. GDP-mannose <=> GDP-4-dehydro-6-deoxy-D-mannose + H2O (R00888, EC 4.2.1.47). Catalysed by GDPmannose 4,6-dehydratase: CpipJ_CPIJ012623, CpipJ_CPIJ012919, CpipJ_CPIJ013547, CpipJ_CPIJ018124, CpipJ_CPIJ018191.
(2) GDP-4-dehydro-6-deoxy-D-mannose => GDP-L-fucose. GDP-L-fucose + NADP+ <=> GDP-4-dehydro-6-deoxy-D-mannose + NADPH + H+ (R05692, EC 1.1.1.271). Catalysed by GDP-L-fucose synthase: CpipJ_CPIJ001725.

[Reaction sequence 6 (genes listed for only part of it)]
(1) UDP-N-acetyl-alpha-D-glucosamine => N-Acetyl-D-mannosamine. Reaction R00414. No gene is listed for this step.
(2) N-Acetyl-D-mannosamine => N-Acetyl-D-mannosamine 6-phosphate. Reaction R02705. No gene is listed for this step.
(3) N-Acetyl-D-mannosamine 6-phosphate => N-Acetylneuraminate 9-phosphate. N-Acetylneuraminate 9-phosphate + Orthophosphate <=> N-Acetyl-D-mannosamine 6-phosphate + Phosphoenolpyruvate + H2O (R04435, EC 2.5.1.56, 2.5.1.57). Catalysed by sialic acid synthase: CpipJ_CPIJ013964.
(4) N-Acetylneuraminate 9-phosphate => N-Acetylneuraminate. N-Acetylneuraminate 9-phosphate + H2O <=> N-Acetylneuraminate + Orthophosphate (R01805, EC 3.1.3.29). Catalysed by N-acylneuraminate-9-phosphatase: CpipJ_CPIJ008694.
(5) N-Acetylneuraminate <=> CMP-N-acetylneuraminate. CTP + N-Acetylneuraminate <=> Diphosphate + CMP-N-acetylneuraminate (R01117, EC 2.7.7.43). Catalysed by N-acylneuraminate/3-deoxy-D-glycero-D-galacto-nononate cytidylyltransferase: CpipJ_CPIJ000558.
(6) CMP-N-acetylneuraminate <=> CMP-N-glycoloylneuraminate. Reaction R01115. No gene is listed for this step.

[Reaction sequence 7 (genes listed for only part of it)]
(1) UDP-glucose => UDP-glucuronate. UDP-glucose + H2O + 2 NAD+ <=> UDP-glucuronate + 2 NADH + 2 H+ (R00286, EC 1.1.1.22). Catalysed by UDPglucose 6-dehydrogenase: CpipJ_CPIJ002992.
(2) UDP-glucuronate => UDP-D-xylose. UDP-glucuronate <=> UDP-D-xylose + CO2 (R01384, EC 4.1.1.35). Catalysed by UDP-glucuronate decarboxylase: CpipJ_CPIJ020005.
(3) UDP-D-xylose <=> UDP-L-arabinose. Reaction R01473. No gene is listed for this step.

[Further reactions]
  D-Fructose 6-phosphate <=> D-Mannose 6-phosphate. D-Mannose 6-phosphate <=> D-Fructose 6-phosphate (R00772, EC 5.3.1.8). Catalysed by mannose-6-phosphate isomerase: CpipJ_CPIJ006375.
  N-Acetyl-alpha-D-galactosamine 1-phosphate => UDP-N-acetyl-D-galactosamine. UTP + N-Acetyl-alpha-D-galactosamine 1-phosphate <=> Diphosphate + UDP-N-acetyl-D-galactosamine (R10183, EC 2.7.7.83). Catalysed by UDP-N-acetylglucosamine/UDP-N-acetylgalactosamine diphosphorylase: CpipJ_CPIJ003170, CpipJ_CPIJ003171.
  D-Mannose 6-phosphate => 3-Deoxy-D-glycero-D-galacto-non-2-ulopyranosonate 9-phosphate. Phosphoenolpyruvate + D-Mannose 6-phosphate + H2O <=> 3-Deoxy-D-glycero-D-galacto-non-2-ulopyranosonate 9-phosphate + Orthophosphate (R11439, EC 2.5.1.132). Catalysed by sialic acid synthase: CpipJ_CPIJ013964.
  3-Deoxy-D-glycero-D-galacto-non-2-ulopyranosonate => CMP-3-deoxy-D-glycero-D-galacto-non-2-ulopyranosonate. CTP + 3-Deoxy-D-glycero-D-galacto-non-2-ulopyranosonate <=> Diphosphate + CMP-3-deoxy-D-glycero-D-galacto-non-2-ulopyranosonate (R11441, EC 2.7.7.92). Catalysed by N-acylneuraminate/3-deoxy-D-glycero-D-galacto-nononate cytidylyltransferase: CpipJ_CPIJ000558.
  myo-Inositol => D-Glucuronate. myo-Inositol + Oxygen <=> D-Glucuronate + H2O (R01184, EC 1.13.99.1). Catalysed by inositol oxygenase: CpipJ_CPIJ017178.
  N-Acetyl-D-glucosamine => N-Acetyl-D-glucosamine 6-phosphate. ATP + N-Acetyl-D-glucosamine <=> ADP + N-Acetyl-D-glucosamine 6-phosphate (R01201, EC 2.7.1.59). Catalysed by N-acetylglucosamine kinase: CpipJ_CPIJ005159, CpipJ_CPIJ019292.
  UDP-glucose <=> UDP-alpha-D-galactose (R00291, EC 5.1.3.2). Catalysed by UDP-glucose 4-epimerase: CpipJ_CPIJ001579, CpipJ_CPIJ007970.
  alpha-D-Glucose 6-phosphate <=> D-Fructose 6-phosphate (R13199, EC 5.3.1.9). Catalysed by glucose-6-phosphate isomerase: CpipJ_CPIJ006486, CpipJ_CPIJ017610, CpipJ_CPIJ019565.
  D-Fructose => D-Fructose 6-phosphate. ATP + D-Fructose <=> ADP + D-Fructose 6-phosphate (R00760, EC 2.7.1.1). Catalysed by hexokinase: CpipJ_CPIJ008049, CpipJ_CPIJ017812.
  D-Glucosamine => D-Glucosamine 6-phosphate. ATP + D-Glucosamine <=> ADP + D-Glucosamine 6-phosphate (R01961, EC 2.7.1.1). Catalysed by hexokinase: CpipJ_CPIJ008049, CpipJ_CPIJ017812.
  N-Acetyl-D-galactosamine => N-Acetyl-alpha-D-galactosamine 1-phosphate. N-Acetyl-D-galactosamine + ATP <=> N-Acetyl-alpha-D-galactosamine 1-phosphate + ADP (R08967, EC 2.7.1.157). Catalysed by N-acetylgalactosamine kinase: CpipJ_CPIJ000128.

The pathway described above: Biosynthesis of nucleotide sugars - Culex quinquefasciatus (southern house mosquito)
KEGG pathway cqu01250
Class: Pathway map

[Modules complete in this genome]
  UDP-Glc biosynthesis, Glc => UDP-Glc (M00549)
  UDP-Gal biosynthesis, Gal => UDP-Gal (M00554)
  UDP-GlcNAc biosynthesis, eukaryotes, Fru-6P => UDP-GlcNAc (M00892)
  GDP-L-Fuc biosynthesis, GDP-Man => GDP-L-Fuc (M01016)
  UDP-GlcNAc biosynthesis, GlcNAc => UDP-GlcNAc (M01003)
  GDP-Man biosynthesis, Man => GDP-Man (M01015)
  GDP-Man biosynthesis, Fru-6P => GDP-Man (M01000)
